# Metabolic pathways - Rickettsia montanensis (part 3 of 3)
KEGG pathway rmo01100
Organism: Rickettsia montanensis (Prokaryotes > Bacteria > Alphaproteobacteria > Rickettsia)
The steps and any description are KEGG's general ones. This genome's genes are matched to them by orthology.

## Further reactions
  Malonyl-[acyl-carrier protein] + Hexadecanoyl-[acp] <=> 3-Oxostearoyl-[acp]. Hexadecanoyl-[acp] + Malonyl-[acyl-carrier protein] <=> 3-Oxostearoyl-[acp] + Acyl-carrier protein + CO2 (R07762, EC 2.3.1.179). Catalysed by 3-oxoacyl-[acyl-carrier-protein] synthase II: MCI_03170.
  3-Oxostearoyl-[acp] <=> (3R)-3-Hydroxyoctadecanoyl-[acyl-carrier protein]. 3-Oxostearoyl-[acp] + NADPH + H+ <=> (3R)-3-Hydroxyoctadecanoyl-[acyl-carrier protein] + NADP+ (R07763, EC 1.1.1.100). Catalysed by 3-oxoacyl-[acyl-carrier protein] reductase: fabG.
  (3R)-3-Hydroxyoctadecanoyl-[acyl-carrier protein] <=> (2E)-Octadecenoyl-[acp]. (3R)-3-Hydroxyoctadecanoyl-[acyl-carrier protein] <=> (2E)-Octadecenoyl-[acp] + H2O (R07764, EC 2.3.1.-, 4.2.1.-). Catalysed by 3-hydroxyacyl-[acyl-carrier-protein] dehydratase: fabZ.
  (2E)-Octadecenoyl-[acp] <=> Octadecanoyl-[acyl-carrier protein]. (2E)-Octadecenoyl-[acp] + NADH + H+ <=> Octadecanoyl-[acyl-carrier protein] + NAD+ (R07765, EC 1.3.1.9). Catalysed by enoyl-[acyl-carrier protein] reductase I: MCI_06690.
  CoA <=> Acyl-carrier protein. CoA + Apo-[acyl-carrier protein] <=> Adenosine 3',5'-bisphosphate + Acyl-carrier protein (R01625, EC 2.7.8.7). Catalysed by holo-[acyl-carrier protein] synthase: acpS (MCI_01610).
  Acetoacetyl-CoA <=> Acetoacetate. Succinyl-CoA + Acetoacetate <=> Succinate + Acetoacetyl-CoA (R00410, EC 2.8.3.5). Catalysed by 3-oxoacid CoA-transferase subunit A: MCI_01730; 3-oxoacid CoA-transferase subunit B: MCI_01735.
  (R)-3-Hydroxybutanoyl-CoA <=> Poly-beta-hydroxybutyrate. n (R)-3-Hydroxybutanoyl-CoA <=> Poly-beta-hydroxybutyrate + n CoA (R04254, EC 2.3.1.304). Catalysed by poly[(R)-3-hydroxyalkanoate] polymerase subunit PhaC: MCI_02930.
  2-Oxoglutarate <=> L-Glutamate. L-Glutamate + NAD+ + H2O <=> 2-Oxoglutarate + Ammonia + NADH + H+ (R00243, EC 1.4.1.2). Catalysed by glutamate dehydrogenase: MCI_03115.
  (4R)-4-Hydroxy-2-oxoglutarate <=> L-erythro-4-Hydroxyglutamate. L-erythro-4-Hydroxyglutamate + 2-Oxoglutarate <=> (4R)-4-Hydroxy-2-oxoglutarate + L-Glutamate (R05052, EC 2.6.1.1). Catalysed by aspartate aminotransferase: MCI_04800.
  alpha-D-Ribose 1,2-cyclic phosphate 5-phosphate <=> D-Ribose 1,5-bisphosphate. alpha-D-Ribose 1,2-cyclic phosphate 5-phosphate + H2O <=> D-Ribose 1,5-bisphosphate (R10205, EC 3.1.4.55). Catalysed by phosphoribosyl 1,2-cyclic phosphate phosphodiesterase: MCI_04000.
  Pyruvate <=> Acetyl-CoA. Pyruvate + CoA + NAD+ <=> Acetyl-CoA + CO2 + NADH + H+ (R00209, EC 1.2.1.104). Catalysed by pyruvate dehydrogenase E1 component subunit alpha: MCI_05940; pyruvate dehydrogenase E1 component subunit beta: MCI_05945; dihydrolipoyl dehydrogenase: MCI_00970, MCI_03450; pyruvate dehydrogenase E2 component (dihydrolipoyllysine-residue acetyltransferase): MCI_00630.
  L-Cysteate <=> 3-Sulfopyruvate. L-Cysteate + 2-Oxoglutarate <=> 3-Sulfopyruvate + L-Glutamate (R02433, EC 2.6.1.1). Catalysed by aspartate aminotransferase: MCI_04800.
  D-Alanine <=> D-Alanyl-D-alanine. ATP + 2 D-Alanine <=> ADP + Orthophosphate + D-Alanyl-D-alanine (R01150, EC 6.3.2.4). Catalysed by D-alanine-D-alanine ligase: ddl (MCI_05875).
  3-Sulfinylpyruvate <=> 3-Sulfino-L-alanine. 3-Sulfino-L-alanine + 2-Oxoglutarate <=> 3-Sulfinylpyruvate + L-Glutamate (R02619, EC 2.6.1.1). Catalysed by aspartate aminotransferase: MCI_04800.
  L-Cysteine + [Enzyme]-cysteine <=> [Enzyme]-S-sulfanylcysteine. [Enzyme]-cysteine + L-Cysteine <=> [Enzyme]-S-sulfanylcysteine + L-Alanine (R07460, EC 2.8.1.7). Catalysed by cysteine desulfurase: MCI_01155, MCI_01160.
  Mercaptopyruvate <=> L-Cysteine. L-Cysteine + 2-Oxoglutarate <=> Mercaptopyruvate + Glutamate (R00896, EC 2.6.1.1). Catalysed by aspartate aminotransferase: MCI_04800.
  2-Oxoglutarate <=> Succinyl-CoA. 2-Oxoglutarate + CoA + NAD+ <=> Succinyl-CoA + CO2 + NADH + H+ (R08549, EC 1.2.1.105). Catalysed by 2-oxoglutarate dehydrogenase E1 component: sucA; dihydrolipoyl dehydrogenase: MCI_00970, MCI_03450; 2-oxoglutarate dehydrogenase E2 component (dihydrolipoamide succinyltransferase): MCI_05370.
  Phosphatidylcholine <=> Phosphatidate. Phosphatidylcholine + H2O <=> Phosphatidate + Choline (R01310, EC 3.1.4.4). Catalysed by phospholipase D: MCI_03585, superfamily.
  Mandelonitrile <=> Prunasin. Prunasin + H2O <=> Mandelonitrile + D-Glucose (R02558, EC 3.2.1.21). Catalysed by beta-glucosidase: MCI_02720.
  Prunasin <=> Amygdalin. Prunasin + D-Glucose <=> Amygdalin + H2O (R02985, EC 3.2.1.21). Catalysed by beta-glucosidase: MCI_02720.
  Quercetin <=> Isoquercitrin. Isoquercitrin + H2O <=> Quercetin + beta-D-Glucose (R13065, EC 3.2.1.21). Catalysed by beta-glucosidase: MCI_02720.
  Itaconate <=> Itaconyl-CoA. ATP + Itaconate + CoA <=> ADP + Orthophosphate + Itaconyl-CoA (R02404, EC 6.2.1.5). Catalysed by succinyl-CoA synthetase alpha subunit: MCI_00100; succinyl-CoA synthetase beta subunit: sucC.
  Guanosine 3'-diphosphate 5'-triphosphate <=> Guanosine 3',5'-bis(diphosphate). Guanosine 3'-diphosphate 5'-triphosphate + H2O <=> Guanosine 3',5'-bis(diphosphate) + Orthophosphate (R03409, EC 3.6.1.11, 3.6.1.40). Catalysed by exopolyphosphatase / guanosine-5'-triphosphate,3'-diphosphate pyrophosphatase: MCI_06160.
  Guanosine 3',5'-bis(diphosphate) <=> GDP. Guanosine 3',5'-bis(diphosphate) + H2O <=> GDP + Diphosphate (R00336, EC 3.1.7.2). Catalysed by guanosine-3',5'-bis(diphosphate) 3'-pyrophosphohydrolase: MCI_00790.
  dGTP <=> Deoxyguanosine. dGTP + H2O <=> Deoxyguanosine + Triphosphate (R01856, EC 3.1.5.1). Catalysed by dGTPase: MCI_04670.
  Dihydrofolate <=> Folate. Dihydrofolate + NAD+ <=> Folate + NADH + H+ (R02235, EC 1.5.1.3). Catalysed by dihydrofolate reductase: MCI_04345.
  Folate <=> Tetrahydrofolate. Tetrahydrofolate + 2 NAD+ <=> Folate + 2 NADH + 2 H+ (R00937, EC 1.5.1.3). Catalysed by dihydrofolate reductase: MCI_04345.
  Folinic acid <=> 5,10-Methenyltetrahydrofolate. ATP + Folinic acid + H+ <=> ADP + Orthophosphate + 5,10-Methenyltetrahydrofolate (R02301, EC 6.3.3.2). Catalysed by 5-formyltetrahydrofolate cyclo-ligase: MCI_00975.
  Tetrahydrofolate <=> 10-Formyltetrahydrofolate. L-Methionyl-tRNA + 10-Formyltetrahydrofolate <=> Tetrahydrofolate + N-Formylmethionyl-tRNA (R03940, EC 2.1.2.9). Catalysed by methionyl-tRNA formyltransferase: fmt (MCI_05590).
  Folate <=> Tetrahydrofolate. Tetrahydrofolate + 2 NADP+ <=> Folate + 2 NADPH + 2 H+ (R00940, EC 1.5.1.3). Catalysed by dihydrofolate reductase: MCI_04345.
  Dihydrofolate <=> Folate. Dihydrofolate + NADP+ <=> Folate + NADPH + H+ (R02236, EC 1.5.1.3). Catalysed by dihydrofolate reductase: MCI_04345.
  Adenosine <=> Adenine. Adenosine + Orthophosphate <=> Adenine + alpha-D-Ribose 1-phosphate (R01561, EC 2.4.2.1). Catalysed by purine-nucleoside/S-methyl-5'-thioadenosine phosphorylase / adenosine deaminase: MCI_00450.
  dADP <=> dAMP. ATP + dAMP <=> ADP + dADP (R01547, EC 2.7.4.3). Catalysed by adenylate kinase: adk.
  Dimethylallyl diphosphate <=> tRNA containing 6-isopentenyladenosine. Dimethylallyl diphosphate + tRNA adenine <=> Diphosphate + tRNA containing 6-isopentenyladenosine (R01122, EC 2.5.1.75). Catalysed by tRNA dimethylallyltransferase: miaA (MCI_00375).
  CTP <=> CMP. CTP + H2O <=> CMP + Diphosphate (R00515, EC 3.6.1.-). Catalysed by nucleoside triphosphate pyrophosphatase: MCI_03565.
  CDP <=> CMP. ATP + CMP <=> ADP + CDP (R00512, EC 2.7.4.25). Catalysed by CMP/dCMP kinase: cmk (MCI_00825).
  dCTP <=> dUTP. dCTP + H2O <=> dUTP + Ammonia (R02325, EC 3.5.4.13). Catalysed by dCTP deaminase: dcd (MCI_04700).
  dUDP <=> dUMP. ATP + dUMP <=> ADP + dUDP (R02098, EC 2.7.4.9). Catalysed by dTMP kinase: tmk.
  L-Serine <=> 5,10-Methylenetetrahydromethanopterin. L-Serine + 5,6,7,8-Tetrahydromethanopterin <=> 5,10-Methylenetetrahydromethanopterin + Glycine + H2O (R09099, EC 2.1.2.1). Catalysed by glycine hydroxymethyltransferase: glyA.
  Uroporphyrinogen I <=> Coproporphyrinogen I. Uroporphyrinogen I <=> Coproporphyrinogen I + 4 CO2 (R04972, EC 4.1.1.37). Catalysed by uroporphyrinogen decarboxylase: hemE.
  Heme <=> Heme O. Heme + H2O + trans,trans-Farnesyl diphosphate <=> Heme O + Diphosphate (R07411, EC 2.5.1.141). Catalysed by heme o synthase: MCI_06555.
  Heme O <=> Heme A. Heme O + H2O + 2 Acceptor <=> Heme A + 2 Reduced acceptor (R07412, EC 1.17.99.9). Catalysed by heme a synthase: MCI_05920.
  UMP <=> UTP. UTP + H2O <=> UMP + Diphosphate (R00662, EC 3.6.1.-). Catalysed by nucleoside triphosphate pyrophosphatase: MCI_03565.
  Thiamin diphosphate <=> Thiamin triphosphate. Thiamin diphosphate + ADP <=> Thiamin triphosphate + AMP (R11319, EC 2.7.4.3). Catalysed by adenylate kinase: adk.
  Inositol 1-phosphate <=> myo-Inositol. Inositol 1-phosphate + H2O <=> myo-Inositol + Orthophosphate (R01185, EC 3.1.3.25). Catalysed by myo-inositol-1(or 4)-monophosphatase: MCI_05810.
  Menaquinone <=> Menaquinol. Menaquinone + H+ + NADH <=> Menaquinol + NAD+ (R02964, EC 1.6.5.2). Catalysed by NAD(P)H dehydrogenase (quinone): MCI_01740.
  2-Polyprenyl-6-methoxyphenol <=> 2-Polyprenyl-6-methoxy-1,4-benzoquinone. 2-Polyprenyl-6-methoxyphenol + Oxygen <=> 2-Polyprenyl-6-methoxy-1,4-benzoquinone + H2O (R08773, EC 1.14.13.-). Catalysed by 2-octaprenyl-6-methoxyphenol hydroxylase: MCI_01465.
  2-Polyprenyl-6-methoxy-1,4-benzoquinone <=> 2-Polyprenyl-3-methyl-6-methoxy-1,4-benzoquinone. 2-Polyprenyl-6-methoxy-1,4-benzoquinone + S-Adenosyl-L-methionine <=> 2-Polyprenyl-3-methyl-6-methoxy-1,4-benzoquinone + S-Adenosyl-L-homocysteine (R08774). Catalysed by demethylmenaquinone methyltransferase / 2-methoxy-6-polyprenyl-1,4-benzoquinol methylase: ubiE.
  2-Polyprenyl-3-methyl-6-methoxy-1,4-benzoquinone <=> 2-Polyprenyl-3-methyl-5-hydroxy-6-methoxy-1,4-benzoquinone. 2-Polyprenyl-3-methyl-6-methoxy-1,4-benzoquinone + Reduced acceptor + Oxygen <=> 2-Polyprenyl-3-methyl-5-hydroxy-6-methoxy-1,4-benzoquinone + Acceptor + H2O (R08775, EC 1.14.13.-). Catalysed by 3-demethoxyubiquinol 3-hydroxylase: MCI_05435.
  Links Ubiquinol and Ubiquinone. 2 Ubiquinol + Oxygen + 4 H+ <=> 2 Ubiquinone + 2 H2O + 4 H+ (R11325, EC 7.1.1.7). Catalysed by cytochrome bd ubiquinol oxidase subunit I: MCI_05640; cytochrome bd ubiquinol oxidase subunit II: MCI_05645.
  meso-2,6-Diaminoheptanedioate <=> UDP-N-acetylmuramoyl-L-alanyl-gamma-D-glutamyl-meso-2,6-diaminopimelate. ATP + UDP-N-acetylmuramoyl-L-alanyl-D-glutamate + meso-2,6-Diaminoheptanedioate <=> ADP + Orthophosphate + UDP-N-acetylmuramoyl-L-alanyl-gamma-D-glutamyl-meso-2,6-diaminopimelate (R02788, EC 6.3.2.13). Catalysed by UDP-N-acetylmuramoyl-L-alanyl-D-glutamate--2,6-diaminopimelate ligase: murE (MCI_01765).
  UDP-N-acetylmuramoyl-L-alanyl-gamma-D-glutamyl-meso-2,6-diaminopimelate <=> UDP-N-acetylmuramoyl-L-alanyl-D-glutamyl-6-carboxy-L-lysyl-D-alanyl-D-alanine. ATP + UDP-N-acetylmuramoyl-L-alanyl-gamma-D-glutamyl-meso-2,6-diaminopimelate + D-Alanyl-D-alanine <=> ADP + Orthophosphate + UDP-N-acetylmuramoyl-L-alanyl-D-glutamyl-6-carboxy-L-lysyl-D-alanyl-D-alanine (R04617, EC 6.3.2.10). Catalysed by UDP-N-acetylmuramoyl-tripeptide--D-alanyl-D-alanine ligase: MCI_01760.
  UDP-N-acetylmuramoyl-L-alanyl-D-glutamyl-6-carboxy-L-lysyl-D-alanyl-D-alanine <=> Undecaprenyl-diphospho-N-acetylmuramoyl-L-alanyl-D-glutamyl-meso-2,6-diaminopimeloyl-D-alanyl-D-alanine. UDP-N-acetylmuramoyl-L-alanyl-D-glutamyl-6-carboxy-L-lysyl-D-alanyl-D-alanine + di-trans,poly-cis-Undecaprenyl phosphate <=> UMP + Undecaprenyl-diphospho-N-acetylmuramoyl-L-alanyl-D-glutamyl-meso-2,6-diaminopimeloyl-D-alanyl-D-alanine (R05630, EC 2.7.8.13). Catalysed by phospho-N-acetylmuramoyl-pentapeptide-transferase: mraY (MCI_01755).
  Undecaprenyl-diphospho-N-acetylmuramoyl-L-alanyl-D-glutamyl-meso-2,6-diaminopimeloyl-D-alanyl-D-alanine <=> Undecaprenyl-diphospho-N-acetylmuramoyl-(N-acetylglucosamine)-L-alanyl-D-glutamyl-meso-2,6-diaminopimeloyl-D-alanyl-D-alanine. Undecaprenyl-diphospho-N-acetylmuramoyl-L-alanyl-D-glutamyl-meso-2,6-diaminopimeloyl-D-alanyl-D-alanine + UDP-N-acetyl-alpha-D-glucosamine <=> Undecaprenyl-diphospho-N-acetylmuramoyl-(N-acetylglucosamine)-L-alanyl-D-glutamyl-meso-2,6-diaminopimeloyl-D-alanyl-D-alanine + UDP (R05032, EC 2.4.1.227). Catalysed by UDP-N-acetylglucosamine--N-acetylmuramyl-(pentapeptide) pyrophosphoryl-undecaprenol N-acetylglucosamine transferase: murG (MCI_07025).
  Cellobiose <=> D-Glucose. Cellobiose + H2O <=> 2 D-Glucose (R00306, EC 3.2.1.21). Catalysed by beta-glucosidase: MCI_02720.
  Cellodextrin <=> Cellobiose. Cellodextrin + (n-2) H2O <=> (n-2) D-Glucose + Cellobiose (R02887, EC 3.2.1.21). Catalysed by beta-glucosidase: MCI_02720.
  beta-D-Glucoside <=> D-Glucose. beta-D-Glucoside + H2O <=> D-Glucose + ROH (R03527, EC 3.2.1.21). Catalysed by beta-glucosidase: MCI_02720.
  NAD+ <=> NADP+. ATP + NAD+ <=> ADP + NADP+ (R00104, EC 2.7.1.23). Catalysed by NAD+ kinase: ppnK (MCI_00175).
  NAD+ <=> NADP+. NADPH + NAD+ + H+ <=> NADP+ + NADH + H+ (R13176, EC 7.1.1.1). Catalysed by proton-translocating NAD(P)+ transhydrogenase subunit alpha: MCI_03935, MCI_03940; proton-translocating NAD(P)+ transhydrogenase subunit beta: MCI_04725.
  dGDP <=> dGMP. ATP + dGMP <=> ADP + dGDP (R02090, EC 2.7.4.8). Catalysed by guanylate kinase: gmk.
  dCDP <=> dCMP. ATP + dCMP <=> ADP + dCDP (R01665, EC 2.7.4.25). Catalysed by CMP/dCMP kinase: cmk.
  L-Alanine <=> D-Alanine (R00401, EC 5.1.1.1). Catalysed by alanine racemase: alr (MCI_04845).
  dTTP <=> dTMP. dTTP + H2O <=> dTMP + Diphosphate (R11323, EC 3.6.1.-). Catalysed by nucleoside triphosphate pyrophosphatase: MCI_03565.
  Biotin <=> Biotinyl-5'-AMP. ATP + Biotin <=> Diphosphate + Biotinyl-5'-AMP (R01074, EC 6.3.4.15). Catalysed by BirA family transcriptional regulator, biotin operon repressor / biotin---[acetyl-CoA-carboxylase] ligase: MCI_00525.
  Biotinyl-5'-AMP <=> Holo-[carboxylase]. Biotinyl-5'-AMP + Apo-[carboxylase] <=> AMP + Holo-[carboxylase] (R05145, EC 6.3.4.15). Catalysed by BirA family transcriptional regulator, biotin operon repressor / biotin---[acetyl-CoA-carboxylase] ligase: MCI_00525.
  Tetrahydrobiopterin <=> 7,8-Dihydrobiopterin. Tetrahydrobiopterin + NADP+ <=> 7,8-Dihydrobiopterin + NADPH + H+ (R11765, EC 1.5.1.3). Catalysed by dihydrofolate reductase: MCI_04345.
  Naringenin <=> Naringenin 7-O-beta-D-glucoside. Naringenin 7-O-beta-D-glucoside + H2O <=> Naringenin + beta-D-Glucose (R13081, EC 3.2.1.21). Catalysed by beta-glucosidase: MCI_02720.
  (S)-4-Hydroxymandelonitrile <=> Dhurrin. Dhurrin + H2O <=> (S)-4-Hydroxymandelonitrile + beta-D-Glucose (R10035, EC 3.2.1.21). Catalysed by beta-glucosidase: MCI_02720.
  Reduced FMN <=> Prenylated FMNH2. Dimethylallyl phosphate + Reduced FMN <=> Prenylated FMNH2 + Orthophosphate (R11225, EC 2.5.1.129). Catalysed by flavin prenyltransferase: MCI_01240.
  myo-Inositol 4-phosphate <=> myo-Inositol. myo-Inositol 4-phosphate + H2O <=> myo-Inositol + Orthophosphate (R01186, EC 3.1.3.25). Catalysed by myo-inositol-1(or 4)-monophosphatase: MCI_05810.
  3'-Phosphoadenylyl sulfate <=> Adenylyl sulfate. 3'-Phosphoadenylyl sulfate + H2O <=> Adenylyl sulfate + Orthophosphate (R00508, EC 3.1.3.7). Catalysed by 3'(2'), 5'-bisphosphate nucleotidase: MCI_06180.
  sn-Glycerol 3-phosphate <=> Glycerone phosphate. sn-Glycerol 3-phosphate + NAD+ <=> Glycerone phosphate + NADH + H+ (R00842, EC 1.1.1.94). Catalysed by glycerol-3-phosphate dehydrogenase (NAD(P)+): gpsA (MCI_00185).
  sn-Glycerol 3-phosphate <=> Glycerone phosphate. sn-Glycerol 3-phosphate + NADP+ <=> Glycerone phosphate + NADPH + H+ (R00844, EC 1.1.1.94). Catalysed by glycerol-3-phosphate dehydrogenase (NAD(P)+): gpsA.
  Phosphatidylethanolamine <=> Phosphatidate. Phosphatidylethanolamine + H2O <=> Ethanolamine + Phosphatidate (R02051, EC 3.1.4.4). Catalysed by phospholipase D: MCI_03585, superfamily.
  CDP-diacylglycerol <=> Phosphatidylglycerophosphate. CDP-diacylglycerol + sn-Glycerol 3-phosphate <=> CMP + Phosphatidylglycerophosphate (R01801, EC 2.7.8.5). Catalysed by CDP-diacylglycerol---glycerol-3-phosphate 3-phosphatidyltransferase: MCI_04560.
  Phosphatidylglycerophosphate <=> Phosphatidylglycerol. Phosphatidylglycerophosphate + H2O <=> Phosphatidylglycerol + Orthophosphate (R02029, EC 3.1.3.27). Catalysed by phosphatidylglycerophosphatase A: MCI_03045.
  Cys-Gly <=> Glycine + L-Cysteine. Cys-Gly + H2O <=> L-Cysteine + Glycine (R00899, EC 3.4.11.1). Catalysed by leucyl aminopeptidase: MCI_05125.
  Glutathione <=> R-S-Glutathione. RX + Glutathione <=> Halide + R-S-Glutathione (R03522, EC 2.5.1.18). Catalysed by glutathione S-transferase: MCI_00495.
  R-S-Cysteinylglycine <=> S-Substituted L-cysteine. R-S-Cysteinylglycine + H2O <=> S-Substituted L-cysteine + Glycine (R04951, EC 3.4.11.1). Catalysed by leucyl aminopeptidase: MCI_05125.
  ITP <=> IDP. ATP + IDP <=> ADP + ITP (R00722, EC 2.7.4.6). Catalysed by nucleoside-diphosphate kinase: ndk.
  Acyl-[acyl-carrier protein] <=> trans-2,3-Dehydroacyl-[acyl-carrier protein]. Acyl-[acyl-carrier protein] + NADP+ <=> trans-2,3-Dehydroacyl-[acyl-carrier protein] + NADPH + H+ (R01404, EC 1.3.1.10). Catalysed by enoyl-[acyl-carrier protein] reductase I: MCI_06690.
  3-Oxoacyl-[acyl-carrier protein] <=> (3R)-3-Hydroxyacyl-[acyl-carrier protein]. (3R)-3-Hydroxyacyl-[acyl-carrier protein] + NADP+ <=> 3-Oxoacyl-[acyl-carrier protein] + NADPH + H+ (R02767, EC 1.1.1.100). Catalysed by 3-oxoacyl-[acyl-carrier protein] reductase: fabG.
  (3R)-3-Hydroxyacyl-[acyl-carrier protein] <=> trans-2,3-Dehydroacyl-[acyl-carrier protein]. (3R)-3-Hydroxyacyl-[acyl-carrier protein] <=> trans-2,3-Dehydroacyl-[acyl-carrier protein] + H2O (R10208, EC 4.2.1.59). Catalysed by 3-hydroxyacyl-[acyl-carrier-protein] dehydratase: fabZ.
  UDP-N-acetylmuramoyl-L-alanine <=> UDP-N-acetylmuramoyl-L-alanyl-D-glutamate. ATP + UDP-N-acetylmuramoyl-L-alanine + D-Glutamate <=> ADP + Orthophosphate + UDP-N-acetylmuramoyl-L-alanyl-D-glutamate (R02783, EC 6.3.2.9). Catalysed by UDP-N-acetylmuramoylalanine--D-glutamate ligase: murD (MCI_07015).
  UDP-N-acetylmuramoyl-L-alanyl-gamma-D-glutamyl-L-lysine <=> UDPMurNAc(oyl-L-Ala-D-gamma-Glu-L-Lys-D-Ala-D-Ala). ATP + UDP-N-acetylmuramoyl-L-alanyl-gamma-D-glutamyl-L-lysine + D-Alanyl-D-alanine <=> ADP + Orthophosphate + UDPMurNAc(oyl-L-Ala-D-gamma-Glu-L-Lys-D-Ala-D-Ala) (R04573, EC 6.3.2.10). Catalysed by UDP-N-acetylmuramoyl-tripeptide--D-alanyl-D-alanine ligase: MCI_01760.
  UDPMurNAc(oyl-L-Ala-D-gamma-Glu-L-Lys-D-Ala-D-Ala) <=> MurAc(oyl-L-Ala-D-gamma-Glu-L-Lys-D-Ala-D-Ala)-diphospho-undecaprenol. UDPMurNAc(oyl-L-Ala-D-gamma-Glu-L-Lys-D-Ala-D-Ala) + di-trans,poly-cis-Undecaprenyl phosphate <=> UMP + MurAc(oyl-L-Ala-D-gamma-Glu-L-Lys-D-Ala-D-Ala)-diphospho-undecaprenol (R05629, EC 2.7.8.13). Catalysed by phospho-N-acetylmuramoyl-pentapeptide-transferase: mraY.
  MurAc(oyl-L-Ala-D-gamma-Glu-L-Lys-D-Ala-D-Ala)-diphospho-undecaprenol <=> Undecaprenyl-diphospho-N-acetylmuramoyl-(N-acetylglucosamine)-L-alanyl-gamma-D-glutamyl-L-lysyl-D-alanyl-D-alanine. MurAc(oyl-L-Ala-D-gamma-Glu-L-Lys-D-Ala-D-Ala)-diphospho-undecaprenol + UDP-N-acetyl-alpha-D-glucosamine <=> Undecaprenyl-diphospho-N-acetylmuramoyl-(N-acetylglucosamine)-L-alanyl-gamma-D-glutamyl-L-lysyl-D-alanyl-D-alanine + UDP (R05662, EC 2.4.1.227). Catalysed by UDP-N-acetylglucosamine--N-acetylmuramyl-(pentapeptide) pyrophosphoryl-undecaprenol N-acetylglucosamine transferase: murG.
  UDP-N-acetylmuramoyl-L-alanine <=> UDP-N-acetylmuramate. ATP + UDP-N-acetylmuramate + L-Alanine <=> ADP + Orthophosphate + UDP-N-acetylmuramoyl-L-alanine (R03193, EC 6.3.2.8). Catalysed by UDP-N-acetylmuramate--alanine ligase: murC (MCI_05865).
  D-Allose 6-phosphate <=> D-Allulose 6-phosphate (R09030, EC 5.3.1.6). Catalysed by ribose 5-phosphate isomerase B: MCI_06190.
  Phylloquinone <=> Phylloquinol. Phylloquinone + NADH + H+ <=> Phylloquinol + NAD+ (R03816, EC 1.6.5.2). Catalysed by NAD(P)H dehydrogenase (quinone): MCI_01740.
  Glutaminyl-tRNA <=> L-Glutamyl-tRNA(Gln). Glutaminyl-tRNA + L-Glutamate + Orthophosphate + ADP <=> L-Glutamyl-tRNA(Gln) + L-Glutamine + ATP + H2O (R03905, EC 6.3.5.7). Catalysed by aspartyl-tRNA(Asn)/glutamyl-tRNA(Gln) amidotransferase subunit A: gatA (MCI_05175); aspartyl-tRNA(Asn)/glutamyl-tRNA(Gln) amidotransferase subunit B: gatB (MCI_05170); aspartyl-tRNA(Asn)/glutamyl-tRNA(Gln) amidotransferase subunit C: gatC (MCI_05180).
  O-1-Alk-1-enyl-2-acyl-sn-glycero-3-phosphoethanolamine <=> 2-Acyl-1-(1-alkenyl)-sn-glycero-3-phosphate. O-1-Alk-1-enyl-2-acyl-sn-glycero-3-phosphoethanolamine + H2O <=> 2-Acyl-1-(1-alkenyl)-sn-glycero-3-phosphate + Ethanolamine (R07385, EC 3.1.4.4). Catalysed by phospholipase D: MCI_03585, superfamily.
  L-Selenomethionine <=> Selenomethionyl-tRNA(Met). ATP + L-Selenomethionine + tRNA(Met) <=> AMP + Diphosphate + Selenomethionyl-tRNA(Met) (R04773, EC 6.1.1.10). Catalysed by methionyl-tRNA synthetase: MCI_02495.
  Linamarin <=> Acetone cyanohydrin. Linamarin + H2O <=> Acetone cyanohydrin + beta-D-Glucose (R10040, EC 3.2.1.21). Catalysed by beta-glucosidase: MCI_02720.
  (S)-2-Aminobutanoate <=> 2-Oxobutanoate. (S)-2-Aminobutanoate + 2-Oxoglutarate <=> 2-Oxobutanoate + L-Glutamate (R10991, EC 2.6.1.42). Catalysed by branched-chain amino acid aminotransferase: MCI_00080.
  H. pylori KDO2-lipid IVA <=> Stearoyl-KDO2-lipid IVA. Octadecanoyl-[acyl-carrier protein] + H. pylori KDO2-lipid IVA <=> Stearoyl-KDO2-lipid IVA + Acyl-carrier protein (R12193, EC 2.3.1.-). Catalysed by Kdo2-lipid IVA lauroyltransferase/acyltransferase: MCI_02750.
  Daidzin <=> Daidzein. Daidzin + H2O <=> Daidzein + beta-D-Glucose (R13051, EC 3.2.1.21). Catalysed by beta-glucosidase: MCI_02720.
  Acyl-[acyl-carrier protein] + Malonyl-[acyl-carrier protein] <=> 3-Oxoacyl-[acyl-carrier protein] + CO2 + Acyl-carrier protein (R02768, EC 2.3.1.179). Catalysed by 3-oxoacyl-[acyl-carrier-protein] synthase II: MCI_03170.

## Other genes on the map
  MCI_05990: Ubiquinol-cytochrome c reductase iron-sulfur subunit [K00411; EC 7.1.1.8]
  MCI_05995: cytochrome b [K00412]
  MCI_06005: cytochrome c1, heme protein precursor [K00413]
  MCI_04480: Acyl-CoA desaturase 1 [K00507; EC 1.14.19.1]
  MCI_04310: F0F1 ATP synthase subunit [K02108]
  MCI_04295: F0F1 ATP synthase subunit B' [K02109]
  MCI_04300: F0F1 ATP synthase subunit [K02110]
  MCI_03440: F0F1 ATP synthase subunit alpha [K02111; EC 7.1.2.2, 7.2.2.1]
  MCI_03430: F0F1 ATP synthase subunit beta [K02112; EC 7.1.2.2, 7.2.2.1]
  MCI_03445: F0F1 ATP synthase subunit delta [K02113]
  atpC (MCI_03425): F0F1 ATP synthase subunit epsilon [K02114]
  MCI_03435: F0F1 ATP synthase subunit gamma [K02115]
  MCI_06225: cytochrome [K02258]
  MCI_06980: cytochrome c oxidase polypeptide I [K02274; EC 7.1.1.9]
  MCI_06990: cytochrome c oxidase polypeptide II [K02275; EC 7.1.1.9]
  MCI_05440: cytochrome c oxidase subunit III [K02276; EC 7.1.1.9]
  MCI_01500: penicillin-binding protein [K03587; EC 3.4.16.4]
  MCI_03475: penicillin-binding protein 1A [K05366; EC 2.4.99.28, 3.4.16.4]
  MCI_05475: bifunctional penicillin-binding protein 1C [K05367; EC 2.4.99.28]
  MCI_01490: penicillin-binding protein [K05515; EC 3.4.16.4]
  MCI_06890: Penicillin-binding protein dacF precursor [K07258; EC 3.4.16.4]
  MCI_05895: cytochrome c [K08738]

## Modules complete in this genome
  Pyrimidine ribonucleotide biosynthesis, UMP => UDP/UTP,CDP/CTP (M00052)
  Deoxyribonucleotide biosynthesis, ADP/GDP/CDP/UDP => dATP/dGTP/dCTP/dUTP (M00053)
  NADH:quinone oxidoreductase, prokaryotes (M00144)
  Succinate dehydrogenase, prokaryotes (M00149)
  Citrate cycle, first carbon oxidation, oxaloacetate => 2-oxoglutarate (M00010)
  Citrate cycle, second carbon oxidation, 2-oxoglutarate => oxaloacetate (M00011)
  Citrate cycle (TCA cycle, Krebs cycle) (M00009)
  Cytochrome bc1 complex respiratory unit (M00151)
  Cytochrome c oxidase, prokaryotes (M00155)
  F-type ATPase, prokaryotes and chloroplasts (M00157)
  Fatty acid biosynthesis, elongation (M00083)
  Pyruvate oxidation, pyruvate => acetyl-CoA (M00307)
  Phosphatidylethanolamine (PE) biosynthesis, PA => PS => PE (M00093)
  CAM (Crassulacean acid metabolism), light (M00169)
  Lipoic acid biosynthesis, plants and bacteria, octanoyl-ACP => dihydrolipoyl-E2/H (M00881)
  Pyrimidine deoxyribonucleotide biosynthesis, UDP => dTTP (M00938)
  PreQ1 biosynthesis, GTP => 7-Aminomethyl-7-deazaguanine (M00988)

## Related pathways
  Glycolysis / Gluconeogenesis; Citrate cycle (TCA cycle); Fructose and mannose metabolism; Fatty acid biosynthesis; Fatty acid degradation; Mycolic acid biosynthesis; Ubiquinone and other terpenoid-quinone biosynthesis; Oxidative phosphorylation; Arginine biosynthesis; Purine metabolism; Pyrimidine metabolism; Alanine, aspartate and glutamate metabolism; Glycine, serine and threonine metabolism; Monobactam biosynthesis; Cysteine and methionine metabolism; Valine, leucine and isoleucine degradation; Valine, leucine and isoleucine biosynthesis; Lysine biosynthesis; Lysine degradation; Tyrosine metabolism; Benzoate degradation; Tryptophan metabolism; Phenylalanine, tyrosine and tryptophan biosynthesis; Selenocompound metabolism; Cyanoamino acid metabolism; D-Amino acid metabolism; Glutathione metabolism; Starch and sucrose metabolism; Amino sugar and nucleotide sugar metabolism; Streptomycin biosynthesis; Lipopolysaccharide biosynthesis; O-Antigen nucleotide sugar biosynthesis; Peptidoglycan biosynthesis; Inositol phosphate metabolism; Glycerophospholipid metabolism; Pyruvate metabolism; Glyoxylate and dicarboxylate metabolism; Propanoate metabolism; Butanoate metabolism; One carbon pool by folate; Methane metabolism; Carbon fixation by Calvin cycle; Other carbon fixation pathways; Thiamine metabolism; Nicotinate and nicotinamide metabolism; Pantothenate and CoA biosynthesis; Biotin metabolism; Lipoic acid metabolism; Folate biosynthesis; Porphyrin metabolism; Terpenoid backbone biosynthesis; Nitrogen metabolism; Degradation of flavonoids; Biosynthesis of unsaturated fatty acids
